AGORA2 Staphylococcus aureus subsp aureus VRS5: Fatty acid oxidation
Organism: Staphylococcus aureus subsp aureus VRS5
9 reactions and 8 genes.

1. acetyl-CoA C-acyltransferase (butanoyl-CoA) (r), EC 2.3.1.16
   Acetyl-CoA + Butanoyl-CoA <-> 3-Oxohexanoyl-CoA + CoA  (cytosol)
   Genes: (MQI_RS07090 or MQI_RS08100 or MQI_RS06495) or (MQI_RS08100 or MQI_RS07090)

2. acetyl-CoA C-acyltransferase (hexanoyl-CoA) (r), EC 2.3.1.16
   Acetyl-CoA + Hexanoyl-CoA (n-C6:0CoA) <-> 3-Oxooctanoyl-CoA + CoA  (cytosol)
   Genes: MQI_RS08100 or MQI_RS07090 or MQI_RS06495

3. acetyl-CoA C-acyltransferase (octanoyl-CoA) (r), EC 2.3.1.16
   Acetyl-CoA + Octanoyl-CoA (n-C8:0CoA) <-> 3-Oxodecanoyl-CoA + CoA  (cytosol)
   Genes: MQI_RS06495 or MQI_RS07090 or MQI_RS08100

4. acetyl-CoA C-acyltransferase (decanoyl-CoA) (r), EC 2.3.1.16
   Acetyl-CoA + Decanoyl-CoA (n-C10:0CoA) <-> 3-Oxododecanoyl-CoA + CoA  (cytosol)
   Genes: MQI_RS07090 or MQI_RS08100 or MQI_RS06495

5. acetyl-CoA C-acyltransferase (dodecanoyl-CoA) (r), EC 2.3.1.16
   Acetyl-CoA + Dodecanoyl-CoA (n-C12:0CoA) <-> 3-Oxotetradecanoyl-CoA + CoA  (cytosol)
   Genes: MQI_RS06495 or MQI_RS07090 or MQI_RS08100

6. acetyl-CoA C-acyltransferase (tetradecanoyl-CoA) (r), EC 2.3.1.16
   Acetyl-CoA + Tetradecanoyl-CoA (n-C14:0CoA) <-> 3-oxopalmitoyl-CoA(4-) + CoA  (cytosol)
   Genes: MQI_RS06495 or MQI_RS08100 or MQI_RS07090

7. Acetyl Coenzyme A Carboxylase, EC 6.4.1.2
   Acetyl-CoA + ATP + Bicarbonate -> ADP + H+ + Malonyl-CoA + phosphate  (cytosol)
   Genes: MQI_RS12925 or MQI_RS12930

8. Malonyl Coenzyme A-Acp Transacylase, EC 2.3.1.85
   acyl carrier protein + Malonyl-CoA <-> CoA + Malonyl-[acyl-carrier protein]  (cytosol)
   Genes: MQI_RS11045

9. Acetyl Coenzyme A Acp Transacylase, EC 2.3.1.38
   acyl carrier protein + Acetyl-CoA <-> Acetyl-ACP + CoA  (cytosol)
   Genes: MQI_RS09795 and MQI_RS09800

Genes: MQI_RS07090, MQI_RS08100, MQI_RS06495, MQI_RS12925, MQI_RS12930, MQI_RS09795, MQI_RS09800, MQI_RS11045